SRR9222422.asm1 (Gibbons-Lab/2021_microbiome_course_data): Exchange and demand reactions
Organism: an organism or community that the file does not name
281 reactions.

Boundary reactions, cytosol, leaves the system: 2-Octaprenyl-6-hydroxyphenol; Molybdate; Siroheme.
Boundary reactions, extracellular space, both ways: 1,4-alpha-D-glucan; 2',3'-Cyclic AMP; 2',3'-Cyclic CMP; 2',3'-Cyclic GMP; 2',3'-Cyclic UMP; 2,5-diketo-D-gluconate; 2-Aminoethylphosphonate; 2-Dehydro-3-deoxy-D-gluconate; 2 Hydroxymethyl phenol; N 2 methyl 3 5 dinitrophenyl 4 methyl 3 5 dinitroaniline; 2 methylpropanoic acid; 2-Oxobutanoate; 2-Phosphoglycolate; N N bis 3 5 dinitrotolyl amine; 3 CMP; 3 methylbutanoic acid; 3 UMP; 4-Aminobutanoate; 4-aminobenzoyl-glutamate; 4-Amino-5-hydroxymethyl-2-methylpyrimidine; 4-Hydroxy-benzyl alcohol; Trans 4 Hydroxy L proline; 5'-deoxyribose; 5-Methylcytosine; L-alanine-L-glutamate; L-Cysteate; 4-aminobenzoate-glutamate; L Arabinitol; Acetate; Acetoacetate; Acetaldehyde; N-Acetyl-D-glucosamine; N-Acetyl-D-mannosamine; N-Acetylneuraminate; R Acetoin; Adenine; Adenosine; Ala L asp L; Ala L glu L; D-Alanine; L-Alanine; D-Alanyl-D-alanine; L alaninylhistidine; L alaninylleucine; L alaninylthreonine; L alaninyltryptophan; D-Allose; N-Acetyl-D-glucosamine(anhydrous)N-Acetylmuramic acid; L-Arabinose; Arbutin; L-Arginine; L-Ascorbate; L-Asparagine; L-Aspartate; Biotin; Benzoate; Calcium; L-Carnosine; Cellobiose; Cys Gly; Choline; Choline sulfate; N,N'-diacetylchitobiose; Citrate; Chloride; CO2; Carbon monoxide; Coenzyme A; Co2+; Creatine cytosol; L-Carnitine; Copper; L-Cysteine; Cytidine; 2,3-dihydroxybenzoate; Deoxyadenosine; DAMP; DCMP; Deoxycytidine; Dextrin; Deoxyguanosine; Diacetyl; Deoxyinosine; Deoxyribose; DTMP; DUMP; Deoxyuridine; 1-deoxy-D-xylulose; Enterochelin; Ethanolamine; Flavin adenine dinucleotide oxidized; Fe2+; Iron (Fe3+); Fe(III)dicitrate; Ferrypyoverdine P putida KT2440 specific; Fe-enterobactin; FMN C17H19N4O9P; Folate; Formate; N-Formimidoyl-L-glutamate; D-Fructose; Fumarate; Sn-Glycero-3-phosphocholine; Sn-Glycero-3-phosphoethanolamine; Glycerophosphoglycerol; Sn-Glycero-3-phospho-1-inositol; Glycerophosphoserine; Beta D-Galactose; D-Galactose; D-Galactarate; D Galactarate; Galactomannan(n=4 repeat units mannose, alpha-1,4 man); Galactomannan(n=6 repeat units mannose, alpha-1,4 man); Galactitol; D-Galacturonate; D-Glucosamine; Glycolaldehyde; D-Glucose; Alpha D-glucose; Glucomannan (n=4 repeat units, glc beta-1,4 man); Glucomannan (n=6 repeat units, glc beta-1,4 man); D-Gluconate; D-Glucuronate; L-Glutamine; L-Glutamate; Beta-1,3/1,4-glucan (Barley, n=4, Glc beta1->3,4 Glc); Beta-1,3/1,4-glucan (Barley, n=6, Glc beta1->3,4 Glc); Gly asn L; Gly asp L; Glycine; Gly glu L; Gly pro L C7H12N2O3; Glycine betaine; Glycerol 2-phosphate; Glycerol 3-phosphate; Glycerol; Glycolate; L glycinylglutamine; L glycinylglutamate; Glycylglycine; L Glycinylmethionine; Glycylphenylalanine; L glycinylserine; Guanosine; Oxidized glutathione; Reduced glutathione; Guanine; Hydrogen; Hydrogen peroxide; H2O.
Boundary reactions, extracellular space, both ways: Hydrogen sulfide; H+; Hydroxylamine; Bicarbonate; Hexanesulfonate; L-Histidine; L histidinylglycine; L histidinylhistidine; Hydroquinone; Hypoxanthine; Isobutanol; Indole 3 acetaldehyde; L-Isoleucine; Indole 3 acetate; Myo-Inositol; Inosine; Iron bound extracellular staphyloferrin A; Iron bound extracellular staphyloferrin B; Potassium; L-Lactate; Lactose; L-Leucine; Leucylleucine; Laminaribiose; L-Lysine; Alpha Methyl D glucoside; L-Malate; Maltose; Maltoheptaose; Maltohexaose; Maltotriose; Maltotetraose; D-Mannose; Mannobiose (beta-1,4); 2(alpha-D-Mannosyl)-D-glycerate; Mannotriose (beta-1,4); Beta Methylglucoside; Melibiose; Methanol; Met L ala L C8H16N2O3S; D-Methionine; L-Methionine; L methionine R oxide; L Methionine S oxide; L-methionine-R-sulfoxide; L-Methionine Sulfoxide; Magnesium; Manganese; D-Mannitol 1-phosphate; D-Mannitol; Molybdate; Methanesulfonate; (2R,4S)-2-methyl-2,3,3,4-tetrahydroxytetrahydrofuran; Nitrogen; Ammonium; NMN; Nitrite; Nitrate; Nitric oxide; O2; Octadecenoate (n-C18:1); Ornithine; Oxalate; Phenylacetaldehyde; Phenylethyl alcohol; Phenethylamine; L-Phenylalanine; Protoheme; Phosphate; (R)-Pantothenate; Propanoyl phosphate; Diphosphate; L-Proline; L-Prolinylglycine; Proline-histidine-glutamine tripeptide; Pseudouridine; Putrescine; Pyridoxine; Pyoverdine P putida specific; Alpha-D-Ribose 5-phosphate; Raffinose; D-Ribose; Riboflavin C17H20N4O6; L-Rhamnose; Sulfur; Salmochelin-S4; Salmochelin-S4-Fe-III; Salicin; D-Sorbitol; Selenate; D-Serine; L-Serine; Serine-glutamine-glycine tripeptide; Selenite; Sulfite; Sulfate; Spermidine; Staphyloferrin A; Staphyloferrin B; Succinate; Sucrose; D-Tagatose; Taurine; Tetrathionate; Tagatose; Thiamin; L-Threonine; L-Threonine O-3-phosphate; Thymine; Thymidine; 2 4 6 Trinitrotoluene; Trehalose; L-Tryptophan; Thiosulfate; L-Tyrosine; Undecaprenyl diphosphate; Undecaprenyl phosphate; UDPglucose; Uracil; Urate; Uridine; L-Valine; Xanthine; Xylotriose; D-Xylose; Xylan (4 backbone units, 1 glcur side chain); Xylobiose; Zinc.